Cardiolipin Biosynthesis CL(a-13:0/i-20:0/i-17:0/a-21:0) (SMP0048035, PW048941)

Organism: Homo sapiens
Category: Disease

Steps:
1. NADH + Dihydroxyacetone phosphate + Hydrogen Ion => NAD + Glycerol 3-phosphate; catalyst: Glycerol-3-phosphate dehydrogenase [NAD(+)], cytoplasmic (GPD1)
2. Anteisotridecanoyl-CoA + Glycerol 3-phosphate => Coenzyme A + LPA(a-13:0/0:0); catalyst: Glycerol-3-phosphate acyltransferase 1, mitochondrial (GPAM)
3. LPA(a-13:0/0:0) + Isoeicosanoyl-CoA => Coenzyme A + PA(a-13:0/i-20:0); catalyst: 1-acyl-sn-glycerol-3-phosphate acyltransferase epsilon (AGPAT5)
4. Cytidine triphosphate + PA(a-13:0/i-20:0) => CDP-DG(a-13:0/i-20:0) + Pyrophosphate; catalyst: Phosphatidate cytidylyltransferase 2 (CDS2); EC 2.7.7.41
5. CDP-DG(a-13:0/i-20:0) + Glycerol 3-phosphate => Cytidine monophosphate + PGP(a-13:0/i-20:0); catalyst: CDP-diacylglycerol--glycerol-3-phosphate 3-phosphatidyltransferase, mitochondrial (PGS1); EC 2.7.8.5
6. Water + PGP(a-13:0/i-20:0) => PG(a-13:0/i-20:0) + Phosphate; catalyst: Phosphatidylglycerophosphatase and protein-tyrosine phosphatase 1 (PTPMT1)
7. PG(a-13:0/i-20:0) + CDP-DG(i-17:0/a-21:0) => Cytidine monophosphate + CL(a-13:0/i-20:0/i-17:0/a-21:0); catalyst: Cardiolipin synthase (CRLS1)

Linked pathways:
Glycolysis via Dihydroxyacetone phosphate

Proteins:
Phosphatidate cytidylyltransferase 2 (CDS2, O95674); Cardiolipin synthase (CRLS1, Q9UJA2); CDP-diacylglycerol--glycerol-3-phosphate 3-phosphatidyltransferase, mitochondrial (PGS1, Q32NB8); Glycerol-3-phosphate acyltransferase 1, mitochondrial (GPAM, Q9HCL2); Glycerol-3-phosphate dehydrogenase [NAD(+)], cytoplasmic (GPD1, P21695); Phosphatidylglycerophosphatase and protein-tyrosine phosphatase 1 (PTPMT1, Q8WUK0); 1-acyl-sn-glycerol-3-phosphate acyltransferase epsilon (AGPAT5, Q9NUQ2)

Metabolites:
Anteisotridecanoyl-CoA; CDP-DG(a-13:0/i-20:0); CDP-DG(i-17:0/a-21:0); CL(a-13:0/i-20:0/i-17:0/a-21:0); Coenzyme A; Cytidine monophosphate; Cytidine triphosphate; Dihydroxyacetone phosphate; Glycerol 3-phosphate; Hydrogen Ion; Isoeicosanoyl-CoA; LPA(a-13:0/0:0); NAD; NADH; PA(a-13:0/i-20:0); PG(a-13:0/i-20:0); PGP(a-13:0/i-20:0); Phosphate; Pyrophosphate; Water

Description:
Cardiolipin (CL) is an important component of the inner mitochondrial membrane where it constitutes about 20% of the total lipid composition. It is essential for the optimal function of numerous enzymes that are involved in mitochondrial energy metabolism. (Wikipedia) Cardiolipin biosynthesis occurs mainly in the mitochondria, but there also exists an alternative synthesis route for CDP-diacylglycerol that takes place in the endoplasmic reticulum. This second route may supplement this pathway. All membrane-localized enzymes are coloured dark green in the image. First, dihydroxyacetone phosphate (or glycerone phosphate) from glycolysis is used by the cytosolic enzyme glycerol-3-phosphate dehydrogenase [NAD(+)] to synthesize sn-glycerol 3-phosphate. Second, the mitochondrial outer membrane enzyme glycerol-3-phosphate acyltransferase esterifies an acyl-group to the sn-1 position of sn-glycerol 3-phosphate to form 1-acyl-sn-glycerol 3-phosphate (lysophosphatidic acid or LPA). Third, the enzyme 1-acyl-sn-glycerol-3-phosphate acyltransferase converts LPA into phosphatidic acid (PA or 1,2-diacyl-sn-glycerol 3-phosphate) by esterifying an acyl-group to the sn-2 position of the glycerol backbone. PA is then transferred to the inner mitochondrial membrane to continue cardiolipin synthesis. Fourth, magnesium-dependent phosphatidate cytidylyltransferase catalyzes the conversion of PA into CDP-diacylglycerol. Fifth, CDP-diacylglycerol--glycerol-3-phosphate 3-phosphatidyltransferase synthesizes phosphatidylglycerophosphate (PGP). Sixth, phosphatidylglycerophosphatase and protein-tyrosine phosphatase dephosphorylates PGP to form phosphatidylglycerol (PG). Last, cardiolipin synthase catalyzes the synthesis of cardiolipin by transferring a phosphatidyl group from a second CDP-diacylglycerol to PG. It requires a divalent metal cation cofactor. Newly synthesized cardiolipins undergo remodeling, a process carried out by the enzyme tafazzin. A mutated tafazzin gene disrupts this post-synthetic remodeling and causes Barth syndrome (BTHS), an X-linked human disease (PMID: 16973164). BTHS patients seem to lack acyl specificity and consequently, many potential cardiolipin species can exist (PMID: 16226238).

References:
PMID 16678169, PMID 21173190, PMID 22409430, PMID 18238778, PMID 16460752, PMID 24549054, PMID 7772607, PMID 14702039, PMID 17974005